Sulfur cycle - Candidatus Pelagibacter giovannonii
KEGG pathway peg01320
Organism: Candidatus Pelagibacter giovannonii (Prokaryotes > Bacteria > Alphaproteobacteria > Pelagibacter)
Projected from a reference pathway through KEGG orthologs, so not all of it need apply to this organism.
Class: Pathway map

Sulfur is one of the six most common chemical elements CHNOPS that constitute living organisms. This map shows a biogeochemical cycle of sulfur compounds and how different microorganisms are responsible for chemical transformations under different environments including atmospheric, hydrospheric and lithospheric environments. Details of chemical reactions and responsible enzymes are shown in map00920 for Sulfur metabolism. Here chemical transformations are represented by KEGG modules, including sulfur reduction from elemental sulfur to hydrogen sulfide by sulfur-reducing bacteria and archaea, sulfide oxidation from hydrogen sulfide to elemental sulfur by sulfur-oxidizing phototrophs, sulfur oxidataion from thiosulfate to sulfate by sulfur-oxidizing chemotrophs, dissimilatory sulfate reduction by sulfate-reducing bacteria and archaea, and assimilatory sulfate reduction by both prokaryotes and eukaryotes excluding animals.

Reactions
* Adenylyl sulfate => 3'-Phosphoadenylyl sulfate. ATP + Adenylyl sulfate <=> ADP + 3'-Phosphoadenylyl sulfate (R00509, EC 2.7.1.25). Catalysed by adenylylsulfate kinase: E5R92_06905.
* Adenylyl sulfate => Sulfite. AMP + Sulfite + FAD <=> Adenylyl sulfate + FADH2 (R08553, EC 1.8.99.2). Catalysed by adenylylsulfate reductase, subunit A: E5R92_01800; adenylylsulfate reductase, subunit B: aprB (E5R92_01805).
* Hydrogen sulfide => L-Cysteine. O-Acetyl-L-serine + Hydrogen sulfide <=> L-Cysteine + Acetate (R00897, EC 2.5.1.47). Catalysed by cysteine synthase: E5R92_02055.

Modules complete in this genome
* Cysteine biosynthesis, serine => cysteine (M00021)
